Cardiolipin Biosynthesis CL(a-13:0/i-20:0/i-13:0/i-17:0) (SMP0047971, PW048877)

Organism: Homo sapiens
Category: Disease

Summary:
Cardiolipin (CL) is an important component of the inner mitochondrial membrane where it constitutes about 20% of the total lipid composition. It is essential for the optimal function of numerous enzymes that are involved in mitochondrial energy metabolism. (Wikipedia) Cardiolipin biosynthesis occurs mainly in the mitochondria, but there also exists an alternative synthesis route for CDP-diacylglycerol that takes place in the endoplasmic reticulum. This second route may supplement this pathway. All membrane-localized enzymes are coloured dark green in the image. First, dihydroxyacetone phosphate (or glycerone phosphate) from glycolysis is used by the cytosolic enzyme glycerol-3-phosphate dehydrogenase [NAD(+)] to synthesize sn-glycerol 3-phosphate. Second, the mitochondrial outer membrane enzyme glycerol-3-phosphate acyltransferase esterifies an acyl-group to the sn-1 position of sn-glycerol 3-phosphate to form 1-acyl-sn-glycerol 3-phosphate (lysophosphatidic acid or LPA). Third, the enzyme 1-acyl-sn-glycerol-3-phosphate acyltransferase converts LPA into phosphatidic acid (PA or 1,2-diacyl-sn-glycerol 3-phosphate) by esterifying an acyl-group to the sn-2 position of the glycerol backbone. PA is then transferred to the inner mitochondrial membrane to continue cardiolipin synthesis. Fourth, magnesium-dependent phosphatidate cytidylyltransferase catalyzes the conversion of PA into CDP-diacylglycerol. Fifth, CDP-diacylglycerol--glycerol-3-phosphate 3-phosphatidyltransferase synthesizes phosphatidylglycerophosphate (PGP). Sixth, phosphatidylglycerophosphatase and protein-tyrosine phosphatase dephosphorylates PGP to form phosphatidylglycerol (PG). Last, cardiolipin synthase catalyzes the synthesis of cardiolipin by transferring a phosphatidyl group from a second CDP-diacylglycerol to PG. It requires a divalent metal cation cofactor. Newly synthesized cardiolipins undergo remodeling, a process carried out by the enzyme tafazzin. A mutated tafazzin gene disrupts this post-synthetic remodeling and causes Barth syndrome (BTHS), an X-linked human disease (PMID: 16973164). BTHS patients seem to lack acyl specificity and consequently, many potential cardiolipin species can exist (PMID: 16226238).

Reactions and transport:
1. NADH + Dihydroxyacetone phosphate + Hydrogen Ion => NAD + Glycerol 3-phosphate; enzyme: Glycerol-3-phosphate dehydrogenase [NAD(+)], cytoplasmic (GPD1)
2. Anteisotridecanoyl-CoA + Glycerol 3-phosphate => Coenzyme A + LPA(a-13:0/0:0); enzyme: Glycerol-3-phosphate acyltransferase 1, mitochondrial (GPAM)
3. LPA(a-13:0/0:0) + Isoeicosanoyl-CoA => Coenzyme A + PA(a-13:0/i-20:0); enzyme: 1-acyl-sn-glycerol-3-phosphate acyltransferase epsilon (AGPAT5)
4. Cytidine triphosphate + PA(a-13:0/i-20:0) => CDP-DG(a-13:0/i-20:0) + Pyrophosphate; enzyme: Phosphatidate cytidylyltransferase 2 (CDS2); EC 2.7.7.41
5. CDP-DG(a-13:0/i-20:0) + Glycerol 3-phosphate => Cytidine monophosphate + PGP(a-13:0/i-20:0); enzyme: CDP-diacylglycerol--glycerol-3-phosphate 3-phosphatidyltransferase, mitochondrial (PGS1); EC 2.7.8.5
6. Water + PGP(a-13:0/i-20:0) => PG(a-13:0/i-20:0) + Phosphate; enzyme: Phosphatidylglycerophosphatase and protein-tyrosine phosphatase 1 (PTPMT1)
7. PG(a-13:0/i-20:0) + CDP-DG(i-13:0/i-17:0) => Cytidine monophosphate + CL(a-13:0/i-20:0/i-13:0/i-17:0); enzyme: Cardiolipin synthase (CRLS1)

Linked pathways:
Glycolysis via Dihydroxyacetone phosphate

Proteins:
Phosphatidate cytidylyltransferase 2 (CDS2, O95674); Cardiolipin synthase (CRLS1, Q9UJA2); CDP-diacylglycerol--glycerol-3-phosphate 3-phosphatidyltransferase, mitochondrial (PGS1, Q32NB8); Glycerol-3-phosphate acyltransferase 1, mitochondrial (GPAM, Q9HCL2); Glycerol-3-phosphate dehydrogenase [NAD(+)], cytoplasmic (GPD1, P21695); Phosphatidylglycerophosphatase and protein-tyrosine phosphatase 1 (PTPMT1, Q8WUK0); 1-acyl-sn-glycerol-3-phosphate acyltransferase epsilon (AGPAT5, Q9NUQ2)

Metabolites:
Anteisotridecanoyl-CoA; CDP-DG(a-13:0/i-20:0); CDP-DG(i-13:0/i-17:0); CL(a-13:0/i-20:0/i-13:0/i-17:0); Coenzyme A; Cytidine monophosphate; Cytidine triphosphate; Dihydroxyacetone phosphate; Glycerol 3-phosphate; Hydrogen Ion; Isoeicosanoyl-CoA; LPA(a-13:0/0:0); NAD; NADH; PA(a-13:0/i-20:0); PG(a-13:0/i-20:0); PGP(a-13:0/i-20:0); Phosphate; Pyrophosphate; Water

References:
PMID 16678169, PMID 21173190, PMID 22409430, PMID 18238778, PMID 16460752, PMID 24549054, PMID 7772607, PMID 14702039, PMID 17974005